A KEGG organism pathway
Organism: Aggregatimonas sangjinii (Prokaryotes > Bacteria > Bacteroidota > Aggregatimonas) (part 2 of 7)
The steps and any description are KEGG's general ones. This genome's genes are matched to them by orthology.

[Reaction sequence 7]
Step 6: D-Glyceraldehyde 3-phosphate <=> 3-Phospho-D-glyceroyl phosphate. D-Glyceraldehyde 3-phosphate + Orthophosphate + NAD+ <=> 3-Phospho-D-glyceroyl phosphate + NADH + H+ (R01061, EC 1.2.1.12). Catalysed by glyceraldehyde 3-phosphate dehydrogenase (phosphorylating): gap (FGM00_03130), gap (FGM00_05835), FGM00_09270.
Step 7: 3-Phospho-D-glyceroyl phosphate <=> 3-Phospho-D-glycerate. ATP + 3-Phospho-D-glycerate <=> ADP + 3-Phospho-D-glyceroyl phosphate (R01512, EC 2.7.2.3). Catalysed by phosphoglycerate kinase: FGM00_17795.
Step 8: 3-Phospho-D-glycerate <=> 2-Phospho-D-glycerate. 2-Phospho-D-glycerate <=> 3-Phospho-D-glycerate (R01518, EC 5.4.2.12). Catalysed by 2,3-bisphosphoglycerate-independent phosphoglycerate mutase: FGM00_03000.
Step 9: 2-Phospho-D-glycerate <=> Phosphoenolpyruvate. 2-Phospho-D-glycerate <=> Phosphoenolpyruvate + H2O (R00658, EC 4.2.1.11). Catalysed by enolase 1/2/3: FGM00_13315.
Step 10: Phosphoenolpyruvate <=> Pyruvate. ATP + Pyruvate <=> ADP + Phosphoenolpyruvate (R00200, EC 2.7.1.40). Catalysed by pyruvate kinase: pyk (FGM00_18745).

[Reaction sequence 8]
Step 1: L-Glutamate <=> L-Glutamyl-tRNA(Glu). tRNA(Glu) + L-Glutamate + ATP <=> L-Glutamyl-tRNA(Glu) + Diphosphate + AMP (R05578, EC 6.1.1.17). Catalysed by glutamyl-tRNA synthetase: FGM00_17845.
Step 2: L-Glutamyl-tRNA(Glu) <=> (S)-4-Amino-5-oxopentanoate. L-Glutamyl-tRNA(Glu) + NADPH + H+ <=> (S)-4-Amino-5-oxopentanoate + tRNA(Glu) + NADP+ (R04109, EC 1.2.1.70). Catalysed by glutamyl-tRNA reductase: hemA (FGM00_15920).
Step 3: (S)-4-Amino-5-oxopentanoate <=> 5-Aminolevulinate. 5-Aminolevulinate <=> (S)-4-Amino-5-oxopentanoate (R02272, EC 5.4.3.8). Catalysed by glutamate-1-semialdehyde 2,1-aminomutase: hemL (FGM00_01465).
Step 4: 5-Aminolevulinate <=> Porphobilinogen. 2 5-Aminolevulinate <=> Porphobilinogen + 2 H2O (R00036, EC 4.2.1.24). Catalysed by porphobilinogen synthase: hemB (FGM00_17040).
Step 5: Porphobilinogen <=> Hydroxymethylbilane. 4 Porphobilinogen + H2O <=> Hydroxymethylbilane + 4 Ammonia (R00084, EC 2.5.1.61). Catalysed by hydroxymethylbilane synthase: hemC (FGM00_15915).
Step 6: Hydroxymethylbilane <=> Uroporphyrinogen III. Hydroxymethylbilane <=> Uroporphyrinogen III + H2O (R03165, EC 4.2.1.75). Catalysed by uroporphyrinogen-III synthase: FGM00_00060.
Step 7: Uroporphyrinogen III <=> Coproporphyrinogen III. Uroporphyrinogen III <=> Coproporphyrinogen III + 4 CO2 (R03197, EC 4.1.1.37). Catalysed by uroporphyrinogen decarboxylase: hemE (FGM00_15910).
Step 8: Coproporphyrinogen III <=> Protoporphyrinogen IX. Coproporphyrinogen III + Oxygen <=> Protoporphyrinogen IX + 2 CO2 + 2 H2O (R03220, EC 1.3.3.3). Catalysed by coproporphyrinogen III oxidase: hemF (FGM00_17020).
Step 9: Protoporphyrinogen IX <=> Protoporphyrin. Protoporphyrinogen IX + 3 Acceptor <=> Protoporphyrin + 3 Reduced acceptor (R12605, EC 1.3.99.-). Catalysed by protoporphyrinogen IX oxidase: FGM00_16090.
Step 10: Protoporphyrin <=> Heme. Protoporphyrin + Fe2+ <=> Heme + 2 H+ (R00310, EC 4.98.1.1). Catalysed by protoporphyrin/coproporphyrin ferrochelatase: FGM00_15995.

[Reaction sequence 9]
Step 1: L-Aspartate <=> 4-Phospho-L-aspartate. ATP + L-Aspartate <=> ADP + 4-Phospho-L-aspartate (R00480, EC 2.7.2.4). Catalysed by aspartate kinase: FGM00_15275; bifunctional aspartokinase / homoserine dehydrogenase 1: thrA (FGM00_02065), thrA (FGM00_04530).
Step 2: 4-Phospho-L-aspartate <=> L-Aspartate 4-semialdehyde. L-Aspartate 4-semialdehyde + Orthophosphate + NADP+ <=> 4-Phospho-L-aspartate + NADPH + H+ (R02291, EC 1.2.1.11). Catalysed by aspartate-semialdehyde dehydrogenase: FGM00_18540.
Step 3: L-Aspartate 4-semialdehyde <=> (2S,4S)-4-Hydroxy-2,3,4,5-tetrahydrodipicolinate. L-Aspartate 4-semialdehyde + Pyruvate <=> (2S,4S)-4-Hydroxy-2,3,4,5-tetrahydrodipicolinate + H2O (R10147, EC 4.3.3.7). Catalysed by 4-hydroxy-tetrahydrodipicolinate synthase: FGM00_09115.
Step 4: (2S,4S)-4-Hydroxy-2,3,4,5-tetrahydrodipicolinate <=> 2,3,4,5-Tetrahydrodipicolinate. 2,3,4,5-Tetrahydrodipicolinate + NAD+ + H2O <=> (2S,4S)-4-Hydroxy-2,3,4,5-tetrahydrodipicolinate + NADH + H+ (R04198, EC 1.17.1.8). Catalysed by 4-hydroxy-tetrahydrodipicolinate reductase: dapB (FGM00_05660). Alternatively: 2,3,4,5-Tetrahydrodipicolinate + NADP+ + H2O <=> (2S,4S)-4-Hydroxy-2,3,4,5-tetrahydrodipicolinate + NADPH + H+ (R04199, EC 1.17.1.8). Catalysed by 4-hydroxy-tetrahydrodipicolinate reductase: dapB.
Step 5: 2,3,4,5-Tetrahydrodipicolinate <=> LL-2,6-Diaminoheptanedioate. LL-2,6-Diaminoheptanedioate + 2-Oxoglutarate <=> 2,3,4,5-Tetrahydrodipicolinate + L-Glutamate + H2O (R07613, EC 2.6.1.83). Catalysed by LL-diaminopimelate aminotransferase: FGM00_02365.
Step 6: LL-2,6-Diaminoheptanedioate <=> meso-2,6-Diaminoheptanedioate (R02735, EC 5.1.1.7). Catalysed by diaminopimelate epimerase: FGM00_09260.
Step 7: meso-2,6-Diaminoheptanedioate <=> L-Lysine. meso-2,6-Diaminoheptanedioate <=> L-Lysine + CO2 (R00451, EC 4.1.1.20). Catalysed by diaminopimelate decarboxylase: lysA (FGM00_11950).

[Reaction sequence 10]
Step 1: ADP <=> dADP. dADP + Thioredoxin disulfide + H2O <=> Thioredoxin + ADP (R02017, EC 1.17.4.1). Catalysed by ribonucleoside-diphosphate reductase alpha chain: FGM00_16355; ribonucleoside-diphosphate reductase beta chain: FGM00_16350.
Step 2: dADP <=> dATP. ATP + dADP <=> ADP + dATP (R01137, EC 2.7.4.6). Catalysed by nucleoside-diphosphate kinase: FGM00_10335.
Step 3: New starting compound: GDP <=> dGDP. dGDP + Thioredoxin disulfide + H2O <=> GDP + Thioredoxin (R02019, EC 1.17.4.1). Catalysed by ribonucleoside-diphosphate reductase alpha chain: FGM00_16355; ribonucleoside-diphosphate reductase beta chain: FGM00_16350.
Step 4: dGDP <=> dGTP. ATP + dGDP <=> ADP + dGTP (R01857, EC 2.7.4.6). Catalysed by nucleoside-diphosphate kinase: FGM00_10335.
Step 5: New starting compound: CDP <=> dCDP. dCDP + Thioredoxin disulfide + H2O <=> Thioredoxin + CDP (R02024, EC 1.17.4.1). Catalysed by ribonucleoside-diphosphate reductase alpha chain: FGM00_16355; ribonucleoside-diphosphate reductase beta chain: FGM00_16350.
Step 6: dCDP <=> dCTP. ATP + dCDP <=> ADP + dCTP (R02326, EC 2.7.4.6). Catalysed by nucleoside-diphosphate kinase: FGM00_10335.
Step 7: New starting compound: UDP <=> dUDP. dUDP + Thioredoxin disulfide + H2O <=> Thioredoxin + UDP (R02018, EC 1.17.4.1). Catalysed by ribonucleoside-diphosphate reductase alpha chain: FGM00_16355; ribonucleoside-diphosphate reductase beta chain: FGM00_16350.
Step 8: dUDP <=> dUTP. ATP + dUDP <=> ADP + dUTP (R02331, EC 2.7.4.6). Catalysed by nucleoside-diphosphate kinase: FGM00_10335.

[Reaction sequence 11]
Step 1: Oxaloacetate <=> Phosphoenolpyruvate. ATP + Oxaloacetate <=> ADP + Phosphoenolpyruvate + CO2 (R00341, EC 4.1.1.49). Catalysed by phosphoenolpyruvate carboxykinase (ATP): pckA (FGM00_00055).
Step 2: Phosphoenolpyruvate <=> 2-Phospho-D-glycerate. Reaction R00658 (FGM00_13315), as in step 9 of reaction sequence 7.
Step 3: 2-Phospho-D-glycerate <=> 3-Phospho-D-glycerate. Reaction R01518 (FGM00_03000), as in step 8 of reaction sequence 7.
Step 4: 3-Phospho-D-glycerate <=> 3-Phospho-D-glyceroyl phosphate. Reaction R01512 (FGM00_17795), as in step 7 of reaction sequence 7.
Step 5: 3-Phospho-D-glyceroyl phosphate <=> D-Glyceraldehyde 3-phosphate. Reaction R01061 (gap, FGM00_09270), as in step 6 of reaction sequence 7.
Step 6: D-Glyceraldehyde 3-phosphate <=> Glycerone phosphate. Reaction R01015 (FGM00_12470), as in step 5 of reaction sequence 7.
Step 7: Glycerone phosphate + D-Glyceraldehyde 3-phosphate <=> D-Fructose 1,6-bisphosphate. Reaction R01068 (fbaA), as in step 4 of reaction sequence 7.
Step 8: D-Fructose 1,6-bisphosphate <=> D-Fructose 6-phosphate. D-Fructose 1,6-bisphosphate + H2O <=> D-Fructose 6-phosphate + Orthophosphate (R00762, EC 3.1.3.11). Catalysed by fructose-1,6-bisphosphatase I: FGM00_15290.

[Reaction sequence 12]
Step 1: Chorismate <=> Anthranilate. Chorismate + Ammonia <=> Anthranilate + Pyruvate + H2O (R00985, EC 4.1.3.27). Catalysed by anthranilate synthase component I: FGM00_03440; anthranilate synthase component II: FGM00_03435. Alternatively: Chorismate + L-Glutamine <=> Anthranilate + Pyruvate + L-Glutamate (R00986, EC 4.1.3.27). Catalysed by anthranilate synthase component I: FGM00_03440; anthranilate synthase component II: FGM00_03435.
Step 2: Anthranilate <=> N-(5-Phospho-D-ribosyl)anthranilate. N-(5-Phospho-D-ribosyl)anthranilate + Diphosphate <=> Anthranilate + 5-Phospho-alpha-D-ribose 1-diphosphate (R01073, EC 2.4.2.18). Catalysed by anthranilate phosphoribosyltransferase: trpD (FGM00_03430).
Step 3: N-(5-Phospho-D-ribosyl)anthranilate <=> 1-(2-Carboxyphenylamino)-1-deoxy-D-ribulose 5-phosphate (R03509, EC 5.3.1.24). Catalysed by phosphoribosylanthranilate isomerase: FGM00_03420.
Step 4: 1-(2-Carboxyphenylamino)-1-deoxy-D-ribulose 5-phosphate <=> Indoleglycerol phosphate. 1-(2-Carboxyphenylamino)-1-deoxy-D-ribulose 5-phosphate <=> Indoleglycerol phosphate + CO2 + H2O (R03508, EC 4.1.1.48). Catalysed by indole-3-glycerol phosphate synthase: trpC (FGM00_03425).
Step 5: Indoleglycerol phosphate <=> L-Tryptophan. L-Serine + Indoleglycerol phosphate <=> L-Tryptophan + D-Glyceraldehyde 3-phosphate + H2O (R02722, EC 4.2.1.20). Catalysed by tryptophan synthase alpha chain: FGM00_03405; tryptophan synthase beta chain: trpB (FGM00_03415); tryptophan synthase beta chain: FGM00_16360.

[Reaction sequence 13]
Step 1: L-Aspartate <=> 4-Phospho-L-aspartate. Reaction R00480 (FGM00_15275, thrA), as in step 1 of reaction sequence 9.
Step 2: 4-Phospho-L-aspartate <=> L-Aspartate 4-semialdehyde. Reaction R02291 (FGM00_18540), as in step 2 of reaction sequence 9.
Step 3: L-Aspartate 4-semialdehyde <=> L-Homoserine. L-Homoserine + NAD+ <=> L-Aspartate 4-semialdehyde + NADH + H+ (R01773, EC 1.1.1.3). Catalysed by bifunctional aspartokinase / homoserine dehydrogenase 1: thrA. Alternatively: L-Homoserine + NADP+ <=> L-Aspartate 4-semialdehyde + NADPH + H+ (R01775, EC 1.1.1.3). Catalysed by bifunctional aspartokinase / homoserine dehydrogenase 1: thrA.
Step 4: L-Homoserine <=> O-Phospho-L-homoserine. ATP + L-Homoserine <=> ADP + O-Phospho-L-homoserine (R01771, EC 2.7.1.39). Catalysed by homoserine kinase: FGM00_04525.
Step 5: O-Phospho-L-homoserine <=> L-Threonine. O-Phospho-L-homoserine + H2O <=> L-Threonine + Orthophosphate (R01466, EC 4.2.3.1). Catalysed by threonine synthase: thrC (FGM00_04520).

[Reaction sequence 14 (genes listed for only part of it)]
Step 1: Geranylgeranyl diphosphate <=> Prephytoene diphosphate. 2 Geranylgeranyl diphosphate <=> Diphosphate + Prephytoene diphosphate (R02065, EC 2.5.1.32). Catalysed by 15-cis-phytoene synthase: FGM00_11465.
Step 2: Prephytoene diphosphate <=> 15-cis-Phytoene. Prephytoene diphosphate <=> Diphosphate + 15-cis-Phytoene (R04218, EC 2.5.1.32). Catalysed by 15-cis-phytoene synthase: FGM00_11465.
Step 3: 15-cis-Phytoene <=> 15,9'-dicis-Phytofluene. Reaction R09653. No gene is listed for this step.
Step 4: 15,9'-dicis-Phytofluene <=> 9,15,9'-tricis-zeta-Carotene. Reaction R09654. No gene is listed for this step.
Step 5: 9,15,9'-tricis-zeta-Carotene <=> 9,9'-dicis-zeta-Carotene. Reaction R09655. No gene is listed for this step.
Step 6: 9,9'-dicis-zeta-Carotene <=> 7,9,9'-tricis-Neurosporene. Reaction R09656. No gene is listed for this step.
Step 7: 7,9,9'-tricis-Neurosporene <=> 7,9,7',9'-tetracis-Lycopene. Reaction R09658. No gene is listed for this step.
Step 8: 7,9,7',9'-tetracis-Lycopene <=> Lycopene. Reaction R07512. No gene is listed for this step.
Step 9: From the product of step 2: 15-cis-Phytoene <=> all-trans-Phytofluene. 15-cis-Phytoene + Acceptor <=> all-trans-Phytofluene + Reduced acceptor (R09692, EC 1.3.99.28, 1.3.99.29, 1.3.99.31). Catalysed by phytoene desaturase: crtI (FGM00_11460).
Step 10: all-trans-Phytofluene <=> all-trans-zeta-Carotene. all-trans-Phytofluene + Acceptor <=> all-trans-zeta-Carotene + Reduced acceptor (R04787, EC 1.3.99.28, 1.3.99.29, 1.3.99.31). Catalysed by phytoene desaturase: crtI.
Step 11: all-trans-zeta-Carotene <=> all-trans-Neurosporene. all-trans-zeta-Carotene + Reduced acceptor + Oxygen <=> all-trans-Neurosporene + 2 H2O + Acceptor (R04798, EC 1.3.99.26, 1.3.99.28, 1.3.99.31). Catalysed by phytoene desaturase: crtI.
Step 12: all-trans-Neurosporene <=> Lycopene. all-trans-Neurosporene + Reduced acceptor + Oxygen <=> Lycopene + Acceptor + 2 H2O (R04800, EC 1.3.99.26, 1.3.99.31). Catalysed by phytoene desaturase: crtI.

[Reaction sequence 15]
Step 1: IMP <=> Xanthosine 5'-phosphate. IMP + NAD+ + H2O <=> Xanthosine 5'-phosphate + NADH + H+ (R01130, EC 1.1.1.205). Catalysed by IMP dehydrogenase: guaB (FGM00_11975).
Step 2: Xanthosine 5'-phosphate <=> GMP. ATP + Xanthosine 5'-phosphate + Ammonia <=> AMP + Diphosphate + GMP (R01230, EC 6.3.5.2). Catalysed by GMP synthase (glutamine-hydrolysing): guaA (FGM00_03950). Alternatively: ATP + Xanthosine 5'-phosphate + L-Glutamine + H2O <=> AMP + Diphosphate + GMP + L-Glutamate (R01231, EC 6.3.5.2). Catalysed by GMP synthase (glutamine-hydrolysing): guaA.
Step 3: GMP <=> GDP. ATP + GMP <=> ADP + GDP (R00332, EC 2.7.4.8). Catalysed by guanylate kinase: FGM00_16430.
Step 4: GDP <=> GTP. ATP + GDP <=> ADP + GTP (R00330, EC 2.7.4.6). Catalysed by nucleoside-diphosphate kinase: FGM00_10335.

[Reaction sequence 16]
Step 1: UMP <=> UDP. ATP + UMP <=> ADP + UDP (R00158, EC 2.7.4.22). Catalysed by uridylate kinase: FGM00_14480.
Step 2: UDP <=> UTP. ATP + UDP <=> ADP + UTP (R00156, EC 2.7.4.6). Catalysed by nucleoside-diphosphate kinase: FGM00_10335.
Step 3: UTP <=> CTP. ATP + UTP + Ammonia <=> ADP + Orthophosphate + CTP (R00571, EC 6.3.4.2). Catalysed by CTP synthase: FGM00_03870. Alternatively: ATP + UTP + L-Glutamine + H2O <=> ADP + Orthophosphate + CTP + L-Glutamate (R00573, EC 6.3.4.2). Catalysed by CTP synthase: FGM00_03870.
Step 4: CTP <=> CDP. ATP + CDP <=> ADP + CTP (R00570, EC 2.7.4.6). Catalysed by nucleoside-diphosphate kinase: FGM00_10335.

[Reaction sequence 17]
Step 1: Pantothenate <=> D-4'-Phosphopantothenate. ATP + Pantothenate <=> ADP + D-4'-Phosphopantothenate (R03018, EC 2.7.1.33). Catalysed by type III pantothenate kinase: FGM00_00695.
Step 2: D-4'-Phosphopantothenate <=> (R)-4'-Phosphopantothenoyl-L-cysteine. CTP + D-4'-Phosphopantothenate + L-Cysteine <=> CMP + Diphosphate + (R)-4'-Phosphopantothenoyl-L-cysteine (R04231, EC 6.3.2.5). Catalysed by phosphopantothenoylcysteine decarboxylase / phosphopantothenate---cysteine ligase: coaBC (FGM00_09100).
Step 3: (R)-4'-Phosphopantothenoyl-L-cysteine <=> Pantetheine 4'-phosphate. (R)-4'-Phosphopantothenoyl-L-cysteine <=> Pantetheine 4'-phosphate + CO2 (R03269, EC 4.1.1.36). Catalysed by phosphopantothenoylcysteine decarboxylase / phosphopantothenate---cysteine ligase: coaBC.
Step 4: Pantetheine 4'-phosphate <=> Dephospho-CoA. ATP + Pantetheine 4'-phosphate <=> Diphosphate + Dephospho-CoA (R03035, EC 2.7.7.3). Catalysed by pantetheine-phosphate adenylyltransferase: coaD (FGM00_03330).
Step 5: Dephospho-CoA <=> CoA. ATP + Dephospho-CoA <=> ADP + CoA (R00130, EC 2.7.1.24). Catalysed by dephospho-CoA kinase: FGM00_09070.

[Reaction sequence 18]
Step 1: Pimeloyl-[acyl-carrier protein] <=> 8-Amino-7-oxononanoate. Pimeloyl-[acyl-carrier protein] + L-Alanine <=> 8-Amino-7-oxononanoate + Acyl-carrier protein + CO2 (R10124, EC 2.3.1.47). Catalysed by 8-amino-7-oxononanoate synthase: FGM00_05570, FGM00_19335.
Step 2: New starting compound: Pimeloyl-CoA <=> 8-Amino-7-oxononanoate. Pimeloyl-CoA + L-Alanine <=> 8-Amino-7-oxononanoate + CoA + CO2 (R03210, EC 2.3.1.47). Catalysed by 8-amino-7-oxononanoate synthase: FGM00_05570, FGM00_19335.
Step 3: 8-Amino-7-oxononanoate <=> 7,8-Diaminononanoate. S-Adenosyl-L-methionine + 8-Amino-7-oxononanoate <=> S-Adenosyl-4-methylthio-2-oxobutanoate + 7,8-Diaminononanoate (R03231, EC 2.6.1.62). Catalysed by adenosylmethionine---8-amino-7-oxononanoate aminotransferase: bioA (FGM00_19350).
Step 4: 7,8-Diaminononanoate <=> Dethiobiotin. ATP + 7,8-Diaminononanoate + CO2 <=> ADP + Orthophosphate + Dethiobiotin (R03182, EC 6.3.3.3). Catalysed by dethiobiotin synthetase: bioD (FGM00_19345).
Step 5: Dethiobiotin <=> Biotin. Dethiobiotin + Sulfur donor + 2 S-Adenosyl-L-methionine + 2 e- + 2 H+ <=> Biotin + 2 L-Methionine + 2 5'-Deoxyadenosine (R01078, EC 2.8.1.6). Catalysed by biotin synthase: bioB (FGM00_19365).

[Reaction sequence 19]
Step 1: UDP-N-acetyl-alpha-D-glucosamine <=> UDP-N-acetyl-2-amino-2-deoxy-D-glucuronate. UDP-N-acetyl-alpha-D-glucosamine + 2 NAD+ + H2O <=> UDP-N-acetyl-2-amino-2-deoxy-D-glucuronate + 2 NADH + 2 H+ (R00421, EC 1.1.1.136). Catalysed by UDP-N-acetyl-D-glucosamine/UDP-N-acetyl-D-galactosamine dehydrogenase: FGM00_05955.
Step 2: UDP-N-acetyl-2-amino-2-deoxy-D-glucuronate <=> UDP-2-acetamido-2-deoxy-alpha-D-ribo-hex-3-uluronate. UDP-N-acetyl-2-amino-2-deoxy-D-glucuronate + NAD+ <=> UDP-2-acetamido-2-deoxy-alpha-D-ribo-hex-3-uluronate + NADH + H+ (R10140, EC 1.1.1.335). Catalysed by UDP-N-acetyl-2-amino-2-deoxyglucuronate dehydrogenase: FGM00_16580; UDP-N-acetyl-2-amino-2-deoxyglucuronate dehydrogenase: FGM00_13935.
Step 3: UDP-2-acetamido-2-deoxy-alpha-D-ribo-hex-3-uluronate <=> UDP-2-acetamido-3-amino-2,3-dideoxy-alpha-D-glucuronate. UDP-2-acetamido-2-deoxy-alpha-D-ribo-hex-3-uluronate + L-Glutamate <=> UDP-2-acetamido-3-amino-2,3-dideoxy-alpha-D-glucuronate + 2-Oxoglutarate (R10141, EC 2.6.1.98). Catalysed by UDP-2-acetamido-2-deoxy-ribo-hexuluronate aminotransferase: FGM00_14600.
Step 4: UDP-2-acetamido-3-amino-2,3-dideoxy-alpha-D-glucuronate <=> UDP-2,3-diacetamido-2,3-dideoxy-alpha-D-glucuronate. Acetyl-CoA + UDP-2-acetamido-3-amino-2,3-dideoxy-alpha-D-glucuronate <=> CoA + UDP-2,3-diacetamido-2,3-dideoxy-alpha-D-glucuronate (R10100, EC 2.3.1.201). Catalysed by UDP-2-acetamido-3-amino-2,3-dideoxy-glucuronate N-acetyltransferase: FGM00_16575.
Step 5: UDP-2,3-diacetamido-2,3-dideoxy-alpha-D-glucuronate <=> UDP-2,3-diacetamido-2,3-dideoxy-alpha-D-mannuronate (R09600, EC 5.1.3.23). Catalysed by UDP-GlcNAc3NAcA epimerase: FGM00_16585.

[Reaction sequence 20]
Step 1: L-Methionine <=> S-Adenosyl-L-methionine. Orthophosphate + Diphosphate + S-Adenosyl-L-methionine <=> ATP + L-Methionine + H2O (R00177, EC 2.5.1.6). Catalysed by S-adenosylmethionine synthetase: FGM00_02055.
Step 2: S-Adenosyl-L-methionine <=> S-Adenosyl-L-homocysteine. S-Adenosyl-L-methionine + DNA cytosine <=> S-Adenosyl-L-homocysteine + 5-Methylcytosine in DNA (R04858, EC 2.1.1.37). Catalysed by DNA (cytosine-5)-methyltransferase 1: dcm (FGM00_07460), dcm (FGM00_17935), FGM00_19035.
Step 3: S-Adenosyl-L-homocysteine <=> L-Homocysteine. S-Adenosyl-L-homocysteine + H2O <=> Adenosine + L-Homocysteine (R00192, EC 3.13.2.1). Catalysed by adenosylhomocysteinase: FGM00_19500.
Step 4: L-Serine + L-Homocysteine <=> L-Cystathionine. L-Serine + L-Homocysteine <=> L-Cystathionine + H2O (R01290, EC 4.2.1.22). Catalysed by cystathionine beta-synthase: FGM00_08545, FGM00_13060.

[Reaction sequence 21]
Step 1: IMP <=> N6-(1,2-Dicarboxyethyl)-AMP. GTP + IMP + L-Aspartate <=> GDP + Orthophosphate + N6-(1,2-Dicarboxyethyl)-AMP (R01135, EC 6.3.4.4). Catalysed by adenylosuccinate synthase: FGM00_10525.
Step 2: N6-(1,2-Dicarboxyethyl)-AMP <=> AMP. N6-(1,2-Dicarboxyethyl)-AMP <=> Fumarate + AMP (R01083, EC 4.3.2.2). Catalysed by adenylosuccinate lyase: purB.
Step 3: AMP <=> ADP. ATP + AMP <=> 2 ADP (R00127, EC 2.7.4.3). Catalysed by adenylate kinase: FGM00_13665.
Step 4: ADP <=> ATP. ATP + NDP <=> ADP + Nucleoside triphosphate (R00331, EC 2.7.4.6). Catalysed by nucleoside-diphosphate kinase: FGM00_10335.

[Reaction sequence 22]
Step 1: D-Ribulose 5-phosphate <=> D-Arabinose 5-phosphate. D-Arabinose 5-phosphate <=> D-Ribulose 5-phosphate (R01530, EC 5.3.1.13). Catalysed by arabinose-5-phosphate isomerase: FGM00_11570.
Step 2: D-Arabinose 5-phosphate <=> 3-Deoxy-D-manno-octulosonate 8-phosphate. 3-Deoxy-D-manno-octulosonate 8-phosphate + Orthophosphate <=> Phosphoenolpyruvate + D-Arabinose 5-phosphate + H2O (R03254, EC 2.5.1.55). Catalysed by 2-dehydro-3-deoxyphosphooctonate aldolase (KDO 8-P synthase): FGM00_12780.
Step 3: 3-Deoxy-D-manno-octulosonate 8-phosphate <=> 3-Deoxy-D-manno-octulosonate. 3-Deoxy-D-manno-octulosonate 8-phosphate + H2O <=> 3-Deoxy-D-manno-octulosonate + Orthophosphate (R03350, EC 3.1.3.45). Catalysed by 3-deoxy-D-manno-octulosonate 8-phosphate phosphatase (KDO 8-P phosphatase): FGM00_06380.
Step 4: 3-Deoxy-D-manno-octulosonate <=> CMP-3-deoxy-D-manno-octulosonate. CTP + 3-Deoxy-D-manno-octulosonate <=> Diphosphate + CMP-3-deoxy-D-manno-octulosonate (R03351, EC 2.7.7.38). Catalysed by 3-deoxy-manno-octulosonate cytidylyltransferase (CMP-KDO synthetase): kdsB (FGM00_04460).

[Reaction sequence 23 (genes listed for only part of it)]
Step 1: L-Histidine <=> Urocanate. L-Histidine <=> Urocanate + Ammonia (R01168, EC 4.3.1.3). Catalysed by histidine ammonia-lyase: hutH (FGM00_14785), FGM00_15600.
Step 2: Urocanate <=> 4-Imidazolone-5-propanoate. 4-Imidazolone-5-propanoate <=> Urocanate + H2O (R02914, EC 4.2.1.49). Catalysed by urocanate hydratase: FGM00_14795.
Step 3: 4-Imidazolone-5-propanoate <=> N-Formimino-L-glutamate. 4-Imidazolone-5-propanoate + H2O <=> N-Formimino-L-glutamate (R02288, EC 3.5.2.7). Catalysed by imidazolonepropionase: hutI (FGM00_14790).
Step 4: N-Formimino-L-glutamate <=> N-Formyl-L-glutamate. Reaction R02286. No gene is listed for this step.
Step 5: N-Formyl-L-glutamate <=> L-Glutamate. Reaction R00525. No gene is listed for this step.
* Alternative to steps 4-5: N-Formimino-L-glutamate <=> L-Glutamate. N-Formimino-L-glutamate + H2O <=> L-Glutamate + Formamide (R02285, EC 3.5.3.8). Catalysed by formiminoglutamase: hutG (FGM00_14800).

[Reaction sequence 24]
Step 1: Sulfate <=> Adenylyl sulfate. ATP + Sulfate <=> Diphosphate + Adenylyl sulfate (R00529, EC 2.7.7.4). Catalysed by sulfate adenylyltransferase subunit 1: FGM00_01130, FGM00_02155; sulfate adenylyltransferase subunit 2: FGM00_01135, cysD (FGM00_02150).
Step 2: Adenylyl sulfate <=> 3'-Phosphoadenylyl sulfate. ATP + Adenylyl sulfate <=> ADP + 3'-Phosphoadenylyl sulfate (R00509, EC 2.7.1.25). Catalysed by adenylylsulfate kinase: cysC (FGM00_01140).
Step 3: 3'-Phosphoadenylyl sulfate <=> Sulfite. Thioredoxin + 3'-Phosphoadenylyl sulfate <=> Thioredoxin disulfide + Sulfite + Adenosine 3',5'-bisphosphate (R02021, EC 1.8.4.8). Catalysed by phosphoadenosine phosphosulfate reductase: FGM00_02145.
Step 4: Sulfite <=> Hydrogen sulfide. Hydrogen sulfide + 6 Oxidized ferredoxin + 3 H2O <=> Sulfite + 6 Reduced ferredoxin + 6 H+ (R00859, EC 1.8.7.1). Catalysed by sulfite reductase (ferredoxin): FGM00_02160.

[Reaction sequence 25]
Step 1: Pyruvate <=> (R)-2-Methylmalate. Acetyl-CoA + Pyruvate + H2O <=> (R)-2-Methylmalate + CoA (R07399, EC 2.3.3.21). Catalysed by (R)-citramalate synthase: FGM00_07035.
Step 2: (R)-2-Methylmalate <=> 2-Methylmaleate. (R)-2-Methylmalate <=> 2-Methylmaleate + H2O (R03896, EC 4.2.1.35). Catalysed by 3-isopropylmalate/(R)-2-methylmalate dehydratase large subunit: leuC (FGM00_07050); 3-isopropylmalate/(R)-2-methylmalate dehydratase small subunit: leuD (FGM00_07040).
Step 3: 2-Methylmaleate <=> D-erythro-3-Methylmalate. 2-Methylmaleate + H2O <=> D-erythro-3-Methylmalate (R03898, EC 4.2.1.35). Catalysed by 3-isopropylmalate/(R)-2-methylmalate dehydratase large subunit: leuC; 3-isopropylmalate/(R)-2-methylmalate dehydratase small subunit: leuD.
Step 4: D-erythro-3-Methylmalate <=> 2-Oxobutanoate. 2-Oxobutanoate + CO2 + NADH + H+ <=> D-erythro-3-Methylmalate + NAD+ (R00994, EC 1.1.1.85). Catalysed by 3-isopropylmalate dehydrogenase: leuB (FGM00_07030), FGM00_08850.

[Reaction sequence 26]
Step 1: Glycine + Lipoylprotein <=> [Protein]-S8-aminomethyldihydrolipoyllysine + CO2 (R03425, EC 1.4.4.2). Catalysed by glycine cleavage system P protein (glycine dehydrogenase): gcvP (FGM00_13730).
Step 2: [Protein]-S8-aminomethyldihydrolipoyllysine + Tetrahydrofolate <=> Dihydrolipoylprotein + 5,10-Methylenetetrahydrofolate + Ammonia (R04125, EC 2.1.2.10). Catalysed by glycine cleavage system T protein (aminomethyltransferase): gcvT (FGM00_04510).
Step 3: Dihydrolipoylprotein <=> Lipoylprotein. Dihydrolipoylprotein + NAD+ <=> Lipoylprotein + NADH + H+ (R03815, EC 1.8.1.4). Catalysed by dihydrolipoyl dehydrogenase: lpdA.
Step 4: From the substrate of step 2: Glycine + Tetrahydrofolate <=> Ammonia + 5,10-Methylenetetrahydrofolate. Glycine + Tetrahydrofolate + NAD+ <=> 5,10-Methylenetetrahydrofolate + Ammonia + CO2 + NADH + H+ (R01221, EC 1.4.1.27). Catalysed by glycine cleavage system P protein (glycine dehydrogenase): gcvP; dihydrolipoyl dehydrogenase: lpdA; glycine cleavage system T protein (aminomethyltransferase): gcvT; glycine cleavage system H protein: gcvH (FGM00_14175).

[Reaction sequence 27]
Step 1: 3-Methyl-2-oxobutanoic acid + Acetyl-CoA <=> alpha-Isopropylmalate. alpha-Isopropylmalate + CoA <=> Acetyl-CoA + 3-Methyl-2-oxobutanoic acid + H2O (R01213, EC 2.3.3.13). Catalysed by 2-isopropylmalate synthase: FGM00_08845.
Step 2: alpha-Isopropylmalate => (2R,3S)-3-Isopropylmalate. alpha-Isopropylmalate <=> 2-Isopropylmaleate + H2O (R03968, EC 4.2.1.33). Catalysed by 3-isopropylmalate/(R)-2-methylmalate dehydratase large subunit: leuC; 3-isopropylmalate/(R)-2-methylmalate dehydratase small subunit: leuD. Then: (2R,3S)-3-Isopropylmalate <=> 2-Isopropylmaleate + H2O (R04001, EC 4.2.1.33). Catalysed by 3-isopropylmalate/(R)-2-methylmalate dehydratase large subunit: leuC; 3-isopropylmalate/(R)-2-methylmalate dehydratase small subunit: leuD.
Step 3: (2R,3S)-3-Isopropylmalate <=> 4-Methyl-2-oxopentanoate. (2R,3S)-3-Isopropylmalate + NAD+ <=> (2S)-2-Isopropyl-3-oxosuccinate + NADH + H+ (R04426, EC 1.1.1.85). Catalysed by 3-isopropylmalate dehydrogenase: leuB, FGM00_08850. Then: 4-Methyl-2-oxopentanoate + CO2 <=> (2S)-2-Isopropyl-3-oxosuccinate (R01652). Non-enzymatic.

[Reaction sequence 28 (genes listed for only part of it)]
Step 1: Acetyl-CoA <=> Malonyl-CoA. ATP + Acetyl-CoA + HCO3- <=> ADP + Orthophosphate + Malonyl-CoA (R00742, EC 6.4.1.2). Catalysed by acetyl-CoA carboxylase, biotin carboxylase subunit: accC (FGM00_18490); acetyl-CoA carboxylase carboxyl transferase subunit alpha: FGM00_10775; acetyl-CoA carboxylase carboxyl transferase subunit beta: accD (FGM00_02735); acetyl-CoA carboxylase biotin carboxyl carrier protein: accB (FGM00_18485).
Step 2: Malonyl-CoA <=> Malonyl-[acyl-carrier protein]. Malonyl-CoA + Acyl-carrier protein <=> CoA + Malonyl-[acyl-carrier protein] (R01626, EC 2.3.1.39). Catalysed by [acyl-carrier-protein] S-malonyltransferase: fabD (FGM00_14015).
Step 3: From the substrate of step 1: Acetyl-CoA <=> Acetyl-[acyl-carrier protein]. Reaction R01624. No gene is listed for this step.
Step 4: Acetyl-[acyl-carrier protein] + Malonyl-[acyl-carrier protein] <=> Acetoacetyl-[acp]. Reaction R04355 (FGM00_07580, FGM00_15615, FGM00_15675, FGM00_15695, FGM00_13175, fabF), as in step 1 of reaction sequence 1.
* Alternative to steps 3-4: Acetyl-CoA + Malonyl-[acyl-carrier protein] <=> Acetoacetyl-[acp]. Acetyl-CoA + Malonyl-[acyl-carrier protein] <=> Acetoacetyl-[acp] + CoA + CO2 (R10707, EC 2.3.1.180). Catalysed by 3-oxoacyl-[acyl-carrier-protein] synthase III: FGM00_03755, FGM00_13735, FGM00_15635, FGM00_18480.

[Reaction sequence 29]
Step 1: D-Glucose 1-phosphate <=> dTDP-glucose. dTTP + D-Glucose 1-phosphate <=> Diphosphate + dTDP-glucose (R02328, EC 2.7.7.24). Catalysed by glucose-1-phosphate thymidylyltransferase: rfbA (FGM00_17735).
Step 2: dTDP-glucose <=> dTDP-4-oxo-6-deoxy-D-glucose. dTDP-glucose <=> dTDP-4-oxo-6-deoxy-D-glucose + H2O (R06513, EC 4.2.1.46). Catalysed by dTDP-glucose 4,6-dehydratase: FGM00_17650, rfbB (FGM00_17740).
Step 3: dTDP-4-oxo-6-deoxy-D-glucose <=> dTDP-4-dehydro-beta-L-rhamnose (R06514, EC 5.1.3.13). Catalysed by dTDP-4-dehydrorhamnose 3,5-epimerase: rfbC (FGM00_17730).
Step 4: dTDP-4-dehydro-beta-L-rhamnose <=> dTDP-L-rhamnose. dTDP-L-rhamnose + NADP+ <=> dTDP-4-dehydro-beta-L-rhamnose + NADPH + H+ (R02777, EC 1.1.1.133). Catalysed by dTDP-4-dehydrorhamnose reductase: rfbD (FGM00_17725).

This pathway is Metabolic pathways - Aggregatimonas sangjinii.
KEGG pathway asag01100
